KBase model GCF_000565175.1: Pentose phosphate pathway
Organism: Spiroplasma culicicola AES-1
6 reactions and 6 genes.
The model file names no subsystems; reactions are grouped by the subsystem or pathway that their identifiers have in BiGG, VMH, KEGG or MetaCyc, so a group may be only a fragment of its pathway.

reaction | equation | compartment | EC | gene rule | PMID
2-dehydro-3-deoxy-D-gluconate-6-phosphate D-glyceraldehyde-3-phosphate-lyase | 2-Keto-3-deoxy-6-phosphogluconate <=> Pyruvate + Glyceraldehyde3-phosphate | cytosol | 4.1.2.-, 4.1.2.14 | SCULI_RS00935 | -
2-deoxy-D-ribose-5-phosphate acetaldehyde-lyase (D-glyceraldehyde-3-phosphate-forming) | deoxyribose-5-phosphate <=> Acetaldehyde + Glyceraldehyde3-phosphate | cytosol | 4.1.2.4 | SCULI_RS02680 | -
Sedoheptulose-7-phosphate:D-glyceraldehyde-3-phosphate glycolaldehyde transferase | Glyceraldehyde3-phosphate + Sedoheptulose7-phosphate <=> ribose-5-phosphate + D-Xylulose5-phosphate | cytosol | 2.2.1.1 | SCULI_RS02800 | -
D-ribose-5-phosphate aldose-ketose-isomerase | ribose-5-phosphate <=> D-Ribulose5-phosphate | cytosol | 5.3.1.6 | SCULI_RS00260 | -
D-Ribulose-5-phosphate 3-epimerase | D-Ribulose5-phosphate <=> D-Xylulose5-phosphate | cytosol | 5.1.3.1 | SCULI_RS04345 | -
ATP:D-ribose-5-phosphate diphosphotransferase | ATP + ribose-5-phosphate <=> AMP + H+ + PRPP | cytosol | 2.7.6.1 | SCULI_RS05375 | -